One subsystem of P1_A3 (Mvgnu/glyclact), a genome-scale metabolic model of an organism or community that the file does not name: 67 reactions and 3 genes.
The model file names no subsystems; reactions are grouped by the subsystem or pathway that their identifiers have in BiGG, VMH, KEGG or MetaCyc, so a group may be only a fragment of its pathway.

reaction | equation | compartment | EC | gene rule | PMID
Acyl CoA dehydrogenase  cis tetradec 7 enoyl CoA | FAD + Tetradecenoyl-CoA (n-C14:1CoA) <-> FADH2 + Trans cis tetradeca 2 7 dienoyl CoA | cytosol | - | - | -
3 hydroxyacyl CoA dehydratase  3 hydroxy  7Z  tetradecenyl CoA | S 3 hydroxy 7Z tetradecenyl CoA <-> H2O + Trans cis tetradeca 2 7 dienoyl CoA | cytosol | - | LPDLLENK_02910 | -
Acyl CoA dehydrogenase  acyl CoA dehydrogenase  oleicyl CoA   C181d9 | FAD + Octadecenoyl-CoA (n-C18:1CoA) <-> FADH2 + Trans cis octadeca 2 9 dienoyl CoA | cytosol | - | - | -
3 hydroxyacyl CoA dehydratase  3 hydroxy  9Z  octadecenyl CoA | S 3 hydroxy 9Z octadecenyl CoA <-> H2O + Trans cis octadeca 2 9 dienoyl CoA | cytosol | - | LPDLLENK_02910 | -
3 hydroxyacyl CoA dehydratase  3 hydroxyheptanoyl CoA | H2O + Hep 2 enoyl CoA <-> 3 Hydroxyheptanoyl CoA | cytosol | - | LPDLLENK_02910 | -
3 hydroxyacyl CoA dehydrogenase   3 oxoheptaryl CoA | 3 Hydroxyheptanoyl CoA + NAD+ -> 3 oxoheptanoyl CoA + H+ + NADH | cytosol | - | LPDLLENK_01840 | -
3 hydroxyacyl CoA dehydratase  3 hydroxynonanoyl CoA | H2O + Nona 2 enoyl CoA <-> 3 Hydroxynonanoyl CoA | cytosol | - | LPDLLENK_02910 | -
3 hydroxyacyl CoA dehydrogenase  3 oxononaryl CoA | 3 Hydroxynonanoyl CoA + NAD+ -> 3 Oxononanoyl CoA + H+ + NADH | cytosol | - | LPDLLENK_01840 | -
3 hydroxyacyl CoA dehydratase  3 hydroxyphenyldecanoyl CoA | H2O + Phenyl deca 2 enoyl CoA <-> 3 Hydroxyphenyldecanoyl CoA | cytosol | - | LPDLLENK_02910 | -
3 hydroxyacyl CoA dehydrogenase  3 oxophenydecanoyl CoA | 3 Hydroxyphenyldecanoyl CoA + NAD+ -> 3 Oxophenyldecanoyl CoA + H+ + NADH | cytosol | - | - | -
3 hydroxyacyl CoA dehydratase  3 hydroxyphenylnonanoyl CoA | H2O + Phenyl nona 2 enoyl CoA <-> 3 Hydroxyphenylnonanoyl CoA | cytosol | - | LPDLLENK_02910 | -
3 hydroxyacyl CoA dehydrogenase  3 oxophenynonanoyl CoA | 3 Hydroxyphenylnonanoyl CoA + NAD+ -> 3 Oxophenylnonanoyl CoA + H+ + NADH | cytosol | - | - | -
3 hydroxyacyl CoA dehydratase  3 hydroxyphenylheptanoyl CoA | H2O + Phenyl hepta 2 enoyl CoA <-> 3 Hydroxyphenylheptanoyl CoA | cytosol | - | LPDLLENK_02910 | -
3 hydroxyacyl CoA dehydrogenase  3 oxophenyheptanoyl CoA | 3 Hydroxyphenylheptanoyl CoA + NAD+ -> 3 Oxophenylheptanoyl CoA + H+ + NADH | cytosol | - | - | -
3 hydroxyacyl CoA dehydratase  3 hydroxyphenylpentanoyl CoA | H2O + Phenyl pent 2 enoyl CoA <-> 3 Hydroxyphenylpentanoyl CoA | cytosol | - | LPDLLENK_02910 | -
3 hydroxyacyl CoA dehydrogenase  3 oxophenypentanoyl CoA | 3 Hydroxyphenylpentanoyl CoA + NAD+ -> 3 Oxophenylpentanoyl CoA + H+ + NADH | cytosol | - | - | -
3 hydroxyacyl CoA dehydratase  3 hydroxy 6 acetylthiohexanoyl CoA | 6 acetylthiohex 2 enoyl CoA + H2O <-> 3 Hydroxy 6 acetylthiohexanoyl CoA | cytosol | - | LPDLLENK_02910 | -
3 hydroxyacyl CoA dehydrogenase  3 oxo 6acetylthiohexanoyl CoA | 3 Hydroxy 6 acetylthiohexanoyl CoA + NAD+ -> 3 Oxo 6 acetylthiohexanoyl CoA + H+ + NADH | cytosol | - | LPDLLENK_01840 | -
3 hydroxyacyl CoA dehydratase  3 hydroxy  5Z  dodedecenyl CoA | S 3 hydroxy 5Z dodedecenyl CoA <-> Trans cis dodedeca 2 5 dienoyl CoA + H2O | cytosol | - | LPDLLENK_02910 | -
Acyl CoA dehydrogenase  cis dodedec 5 enoyl CoA  C121d5 | Cis dodedec 5 enoyl CoA + FAD + H+ <-> Trans cis dodedeca 2 5 dienoyl CoA + FADH2 | cytosol | - | - | -
3 hydroxyacyl CoA dehydratase  3 hydroxy  7Z  hexadecenyl CoA | S 3 hydroxy 7Z hexadecenyl CoA <-> H2O + Trans cis hexadeca 2 7 dienoyl CoA | cytosol | - | LPDLLENK_02910 | -
Acyl CoA dehydrogenase  cis hexadec 7 enoyl CoA | FAD + Cis hexadec 7 enoyl CoA <-> FADH2 + Trans cis hexadeca 2 7 dienoyl CoA | cytosol | - | - | -
3 hydroxyacyl CoA dehydratase  3 hydroxy  5Z  tetradecenyl CoA | 3-hydroxy-(5Z)-dodecenoyl-CoA <-> H2O + Trans cis tetradeca 2 5 dienoyl CoA | cytosol | - | LPDLLENK_02910 | -
Acyl CoA dehydrogenase  cis tetradec 5 enoyl CoA | FAD + Cis tetradec 5 enoyl CoATetradecenoyl CoA n C141d5CoA <-> FADH2 + Trans cis tetradeca 2 5 dienoyl CoA | cytosol | - | - | -
3 hydroxyacyl CoA dehydratase  3 hydroxy  5Z 8Z  tetradec dienyl CoA | S 3 hydroxy 5Z 8Z tetradecedienyl CoA <-> H2O + Trans cis cis tetradec 2 5 8 trienoyl CoA | cytosol | - | LPDLLENK_02910 | -
3 hydroxyacyl CoA dehydratase  3 hydroxy  6Z  dodedecenyl CoA | S 3 hydroxy 6Z dodedecenyl CoA <-> Trans cis dodedec 2 6 dienoyl CoA + H2O | cytosol | - | LPDLLENK_02910 | -
3 hydroxyacyl CoA dehydratase  3 hydroxy  4Z  decenyl CoA | 3 Hydroxy 4Z decenoyl CoA <-> 2 trans 4 cis decadienoyl CoA + H2O | cytosol | - | LPDLLENK_02910 | -
Fatty acid  CoA ligase  pentanoate | ATP + CoA + Pentanoate -> AMP + Diphosphate + Pentanoyl-CoA | cytosol | - | - | -
Fatty acid  CoA ligase  Phenyl octanoate transport via vectoral Co A coupling | ATP [cytosol] + CoA [cytosol] + H+ [periplasm] + 8 Phenyloctanoic acid [periplasm] -> AMP [cytosol] + H+ [cytosol] + Phenyl Octanoyl CoA Phe C80CoA [cytosol] + Diphosphate [cytosol] | several | - | - | -
Acyl CoA dehydrogenase  Phenyloctanoyl CoA | FAD + Phenyl Octanoyl CoA Phe C80CoA + 2 H+ <-> FADH2 + Phenyl octa 2 enoyl CoA | cytosol | - | - | -
3 hydroxyacyl CoA dehydratase  3 hydroxyphenyloctanoyl CoA | H2O + Phenyl octa 2 enoyl CoA <-> 3 Hydroxyphenyloctanoyl CoA | cytosol | - | LPDLLENK_02910 | -
3 hydroxyacyl CoA dehydrogenase  3 oxophenyoctanoyl CoA | 3 Hydroxyphenyloctanoyl CoA + NAD+ -> 3 Oxophenyloctanoyl CoA + H+ + NADH | cytosol | - | - | -
Acetyl CoA C acyltransferase  3 oxophenyloctanoyl CoA | 3 Oxophenyloctanoyl CoA + CoA -> Acetyl-CoA + Phenyl Hexanoyl CoA Phe C160CoA | cytosol | - | - | -
Fatty acid synthase  n C80   lumped reaction | Acetyl-CoA + 8 H+ + 3 Malonyl CoA + 6 NADPH -> 3 CO2 + 4 CoA + 2 H2O + 6 NADP+ + Octanoate (n-C8:0) | cytosol | 2.3.1.85 | LPDLLENK_03627 | -
Fatty acid synthase  n C100 | 3 H+ + Malonyl CoA + 2 NADPH + Octanoate (n-C8:0) -> CO2 + CoA + Decanoate (n-C10:0) + H2O + 2 NADP+ | cytosol | 2.3.1.85 | LPDLLENK_03627 | -
Fatty acid synthase  n C120 | Decanoate (n-C10:0) + 3 H+ + Malonyl CoA + 2 NADPH -> CO2 + CoA + Dodecanoate (n-C12:0) + H2O + 2 NADP+ | cytosol | 2.3.1.85 | LPDLLENK_03627 | -
Fatty acid synthase  n C140 | Dodecanoate (n-C12:0) + 3 H+ + Malonyl CoA + 2 NADPH -> CO2 + CoA + H2O + 2 NADP+ + Tetradecanoate (n-C14:0) | cytosol | 2.3.1.85 | LPDLLENK_03627 | -
Fatty acid synthase  n C160 | 3 H+ + Malonyl CoA + 2 NADPH + Tetradecanoate (n-C14:0) -> CO2 + CoA + H2O + Hexadecanoate (n-C16:0) + 2 NADP+ | cytosol | 2.3.1.85 | LPDLLENK_03627 | -
Fatty acid synthase  n C180 | 3 H+ + Hexadecanoate (n-C16:0) + Malonyl CoA + 2 NADPH -> CO2 + CoA + H2O + 2 NADP+ + Octadecanoate (n-C18:0) | cytosol | 2.3.1.85 | LPDLLENK_03627 | -
Fatty acid oxidation (octadecanoate) | ATP + 9 CoA + 8 FAD + 8 H2O + 8 NAD+ + Octadecanoate (n-C18:0) -> 9 Acetyl-CoA + AMP + 8 FADH2 + 8 H+ + 8 NADH + Diphosphate | cytosol | - | - | -
Fatty acid synthase  n C181 | 4 H+ + Hexadecanoate (n-C16:0) + Malonyl CoA + 3 NADPH + O2 -> CO2 + CoA + 3 H2O + 3 NADP+ + Octadecenoate (n-C18:1) | cytosol | - | LPDLLENK_03627 | -
Fatty acid synthase  n C161 | 4 H+ + Malonyl CoA + 3 NADPH + O2 + Tetradecanoate (n-C14:0) -> CO2 + CoA + 3 H2O + Hexadecenoate (n-C16:1) + 3 NADP+ | cytosol | - | LPDLLENK_03627 | -
FAO11 | ATP + 8 CoA + 6 FAD + 7 H2O + Hexadecenoate (n-C16:1) + 7 NAD+ -> 8 Acetyl-CoA + AMP + 6 FADH2 + 7 H+ + 7 NADH + Diphosphate | cytosol | - | - | -
Acyl CoA dehydrogenase  Phenylhexanoyl CoA | FAD + Phenyl Hexanoyl CoA Phe C160CoA + 2 H+ <-> FADH2 + Phenyl hexa 2 enoyl CoA | cytosol | - | - | -
3 hydroxyacyl CoA dehydratase  3 hydroxyphenylhexanoyl CoA | H2O + Phenyl hexa 2 enoyl CoA <-> 3 Hydroxyphenylhexanoyl CoA | cytosol | - | LPDLLENK_02910 | -
3 hydroxyacyl CoA dehydrogenase  3 oxophenyhexanoyl CoA | 3 Hydroxyphenylhexanoyl CoA + NAD+ -> 3 Oxophenylhexanoyl CoA + H+ + NADH | cytosol | - | - | -
Acetyl CoA C acyltransferase  3 oxophenylhexanoyl CoA | 3 Oxophenylhexanoyl CoA + CoA -> Acetyl-CoA + 4 Phenyl butyryl CoA Phe C4CoA | cytosol | - | - | -
Acyl CoA dehydrogenase  Phenylbutyryl CoA | FAD + 4 Phenyl butyryl CoA Phe C4CoA + 2 H+ <-> FADH2 + 4 Phenyl but 2 enoyl CoA | cytosol | - | - | -
3 hydroxyacyl CoA dehydratase  3 hydroxyphenylbutyryl CoA | H2O + 4 Phenyl but 2 enoyl CoA <-> 3 Hydroxyphenylbutanoyl CoA | cytosol | - | LPDLLENK_02910 | -
3 hydroxyacyl CoA dehydrogenase  3 oxophenybutyryl CoA | 3 Hydroxyphenylbutanoyl CoA + NAD+ -> 3 Oxophenylbutanoyl CoA + H+ + NADH | cytosol | - | - | -
Acetyl CoA C acyltransferase  3 oxophenylbutyryl CoA | 3 Oxophenylbutanoyl CoA + CoA -> Acetyl-CoA + Phenylacetyl-CoA | cytosol | - | - | -
3 hydroxyacyl CoA dehydrogenase  3 oxo  7Z  tetradecenyl CoA | S 3 hydroxy 7Z tetradecenyl CoA + NAD+ -> 3 oxo 7Z tetradecenyl CoA + H+ + NADH | cytosol | - | LPDLLENK_01840 | -
Acetyl CoA C acyltransferase  cis dodedec 5 enoyl CoA  C121d5 | 3 oxo 7Z tetradecenyl CoA + CoA -> Acetyl-CoA + Cis dodedec 5 enoyl CoA | cytosol | - | - | -
3 hydroxyacyl CoA dehydrogenase  3 oxo  5Z  dodedecenyl CoA | S 3 hydroxy 5Z dodedecenyl CoA + NAD+ -> 3 oxo 5Z dodedecenyl CoA + H+ + NADH | cytosol | - | LPDLLENK_01840 | -
Acetyl CoA C acyltransferase  cis dec 3 enoyl CoA  C101d3 | 3 oxo 5Z dodedecenyl CoA + CoA -> Acetyl-CoA + 1-decanoyl-CoA | cytosol | - | - | -
Decenyl coa cis trans isomerization  cis dec 3 enoyl CoA | 1-decanoyl-CoA -> Trans-Dec-2-enoyl-CoA + H+ | cytosol | - | - | -
3 hydroxyacyl CoA dehydrogenase  3 oxo  9Z  octadecenyl CoA | S 3 hydroxy 9Z octadecenyl CoA + NAD+ -> 3 oxo 9Z octadecenyl CoA + H+ + NADH | cytosol | - | LPDLLENK_01840 | -
Acetyl CoA C acyltransferase  cis hexadec 7 enoyl CoA | 3 oxo 9Z octadecenyl CoA + CoA -> Acetyl-CoA + Cis hexadec 7 enoyl CoA | cytosol | - | - | -
3 hydroxyacyl CoA dehydrogenase  3 oxo  7Z  hexadecenyl CoA | S 3 hydroxy 7Z hexadecenyl CoA + NAD+ -> 3 oxo 7Z hexadecenyl CoA + H+ + NADH | cytosol | - | LPDLLENK_01840 | -
Acetyl CoA C acyltransferase  cis tetradec 5 enoyl CoA | 3 oxo 7Z hexadecenyl CoA + CoA -> Acetyl-CoA + Cis tetradec 5 enoyl CoATetradecenoyl CoA n C141d5CoA | cytosol | - | - | -
3 hydroxyacyl CoA dehydrogenase  3 oxo  5Z  tetradecenyl CoA | 3-hydroxy-(5Z)-dodecenoyl-CoA + NAD+ -> 3 oxo 5Z tetradecenyl CoA + H+ + NADH | cytosol | - | LPDLLENK_01840 | -
Acetyl CoA C acyltransferase  cis dodedec 3 enoyl CoA  C121d3 | 3 oxo 5Z tetradecenyl CoA + CoA -> Acetyl-CoA + Cis dodedec 3 enoyl CoAdodedecenoyl CoA n C121d3CoA | cytosol | - | - | -
Dodecenyl coa cis trans isomerization  cis dodec 3 enoyl CoA | Cis dodedec 3 enoyl CoAdodedecenoyl CoA n C121d3CoA -> Trans-Dodec-2-enoyl-CoA | cytosol | - | - | -
3 hydroxyacyl CoA dehydrogenase  3 oxo  5Z 8Z  tetradec dienyl CoA | S 3 hydroxy 5Z 8Z tetradecedienyl CoA + NAD+ -> 3 oxo 5Z 8Z tetradec dienyl CoA + H+ + NADH | cytosol | - | LPDLLENK_01840 | -
3 hydroxyacyl CoA dehydrogenase  3 oxo  6Z  dodedecenyl CoA | S 3 hydroxy 6Z dodedecenyl CoA + NAD+ -> 3 oxo 6Z dodedecenyl CoA + H+ + NADH | cytosol | - | LPDLLENK_01840 | -
3 hydroxyacyl CoA dehydrogenase  3 oxo  4Z  decenyl CoA | 3 Hydroxy 4Z decenoyl CoA + NAD+ -> 3 oxo 4Z decenoyl CoA + H+ + NADH | cytosol | - | LPDLLENK_01840 | -
PLCD | H2O + Phosphatidyl 1D myo inositol -> 1,2-Diacyl-sn-glycerol (dihexadecanoyl, n-C16:0) + H+ + 1D-myo-Inositol 1-phosphate | cytosol | - | - | -

Genes: LPDLLENK_02910, LPDLLENK_03627, LPDLLENK_01840

Subsystem: Fatty Acid Metabolism